Bile acid metabolism in Salmonella enterica subsp enterica serovar Newport str CVM 19470
Subsystem of AGORA2 Salmonella enterica subsp enterica serovar Newport str CVM 19470, a genome-scale metabolic model of Salmonella enterica subsp enterica serovar Newport str CVM 19470, version 2.01. It holds 3 reactions and 2 genes.

1. Glycodeoxycholate hydrolysis by bile salt hydrolase (EC 3.5.1.24), periplasmatic (GDCABSHepp)
   Glycodeoxycholic Acid + H2O -> deoxycholic acid + Glycine + H+  (periplasm)

2. rxn03289 (HC01459OR)
   3alpha,7alpha,12alpha,24-Tetrahydroxy-5beta-cholestanoyl-CoA + NAD+ <-> 3alpha,7alpha,12alpha-trihydroxy-24-oxo-5beta-cholestan-26-oyl-CoA(4-) + H+ + NADH  (cytosol)
   Genes: SEEN470_RS42735 or SEEN470_RS35750

3. Taurodeoxycholate hydrolysis by bile salt hydrolase (EC 3.5.1.24), periplasmatic (TDCABSHepp)
   H2O + Taurodeoxycholic acid -> deoxycholic acid + Taurine  (periplasm)